A KEGG organism pathway
Organism: Cryptococcus tetragattii (Eukaryotes > Fungi > Basidiomycetes > Tremellomycetes) (part 6 of 8)
Derived from the reference map by orthology, which does not show that the pathway is active here.

Further reactions
trans,trans-Farnesyl diphosphate <=> Squalene. 2 trans,trans-Farnesyl diphosphate + NADPH + H+ <=> Squalene + 2 Diphosphate + NADP+ (R06223, EC 2.5.1.21). Catalysed by farnesyl-diphosphate farnesyltransferase: I308_102253.
Lanosterol <=> 4,4-Dimethyl-5alpha-cholesta-8,14,24-trien-3beta-ol. Lanosterol + 6 Reduced ferredoxin + 6 H+ + 3 Oxygen <=> 4,4-Dimethyl-5alpha-cholesta-8,14,24-trien-3beta-ol + Formate + 6 Oxidized ferredoxin + 4 H2O (R12323, EC 1.14.15.36). Catalysed by sterol 14alpha-demethylase: I308_102971.
Succinate semialdehyde <=> 2,4-Dihydroxyhept-2-enedioate. Succinate semialdehyde + Pyruvate <=> 2,4-Dihydroxyhept-2-enedioate (R01647, EC 4.1.2.52). Catalysed by 4-hydroxy-2-oxoheptanedioate aldolase: I308_100387 (91987245), I308_101953 (91988811), I308_102978 (91989834), I308_105087 (91991943).
2-Methylpropanoyl-CoA <=> 2-Methylprop-2-enoyl-CoA. 2-Methylpropanoyl-CoA + Acceptor <=> 2-Methylprop-2-enoyl-CoA + Reduced acceptor (R02661, EC 1.3.8.5, 1.3.8.7). Catalysed by acyl-CoA dehydrogenase: I308_100731; short-chain 2-methylacyl-CoA dehydrogenase: I308_106346.
2-Methylprop-2-enoyl-CoA <=> (S)-3-Hydroxyisobutyryl-CoA. 2-Methylprop-2-enoyl-CoA + H2O <=> (S)-3-Hydroxyisobutyryl-CoA (R04224, EC 4.2.1.17). Catalysed by enoyl-CoA hydratase: I308_104557.
(S)-3-Hydroxyisobutyryl-CoA <=> (S)-3-Hydroxyisobutyrate. (S)-3-Hydroxyisobutyryl-CoA + H2O <=> CoA + (S)-3-Hydroxyisobutyrate (R05064, EC 3.1.2.4). Catalysed by 3-hydroxyisobutyryl-CoA hydrolase: I308_102666.
(S)-3-Hydroxyisobutyrate <=> (S)-Methylmalonate semialdehyde. (S)-3-Hydroxyisobutyrate + NAD+ <=> (S)-Methylmalonate semialdehyde + NADH + H+ (R05066, EC 1.1.1.31). Catalysed by 3-hydroxyisobutyrate/3-hydroxypropionate dehydrogenase: I308_106510.
(S)-Methylmalonate semialdehyde <=> Propanoyl-CoA. (S)-Methylmalonate semialdehyde + CoA + NAD+ <=> Propanoyl-CoA + CO2 + NADH + H+ (R00935, EC 1.2.1.27). Catalysed by malonate-semialdehyde dehydrogenase (acetylating) / methylmalonate-semialdehyde dehydrogenase: I308_100383, I308_104736.
(S)-Methylmalonate semialdehyde <=> Methylmalonate. (S)-Methylmalonate semialdehyde + NAD+ + H2O <=> Methylmalonate + NADH + H+ (R03869, EC 1.2.1.3). Catalysed by aldehyde dehydrogenase (NAD+): I308_100189, I308_100386, I308_103620, I308_106243; aldehyde dehydrogenase family 7 member A1: I308_100994.
(S)-Methylmalonate semialdehyde <=> L-3-Aminoisobutanoate. L-3-Aminoisobutanoate + 2-Oxoglutarate <=> (S)-Methylmalonate semialdehyde + L-Glutamate (R04188, EC 2.6.1.22). Catalysed by 4-aminobutyrate aminotransferase / (S)-3-amino-2-methylpropionate transaminase: I308_100384, I308_103338.
2-Methylpropanoyl-CoA <=> [Dihydrolipoyllysine-residue (2-methylpropanoyl)transferase] S-(2-methylpropanoyl)dihydrolipoyllysine. 2-Methylpropanoyl-CoA + Enzyme N6-(dihydrolipoyl)lysine <=> CoA + [Dihydrolipoyllysine-residue (2-methylpropanoyl)transferase] S-(2-methylpropanoyl)dihydrolipoyllysine (R02662, EC 2.3.1.168). Catalysed by 2-oxoisovalerate dehydrogenase E2 component (dihydrolipoyl transacylase): I308_101251.
Phosphatidylcholine <=> Phosphatidate. Phosphatidylcholine + H2O <=> Phosphatidate + Choline (R01310, EC 3.1.4.4). Catalysed by phospholipase D1/2: I308_103376 (91990232), I308_105404 (91992259).
2-Phenylacetamide <=> Phenylacetic acid. 2-Phenylacetamide + H2O <=> Phenylacetic acid + Ammonia (R02540, EC 3.5.1.4). Catalysed by amidase: I308_103337 (91990193), I308_106298 (91993153), I308_106507 (91993362).
3-Fumarylpyruvate <=> Fumarate + Pyruvate. 3-Fumarylpyruvate + H2O <=> Fumarate + Pyruvate (R01085, EC 3.7.1.5). Catalysed by acylpyruvate hydrolase: I308_100729 (91987587).
L-Phenylalanine <=> Phenethylamine. L-Phenylalanine <=> Phenethylamine + CO2 (R00699, EC 4.1.1.28). Catalysed by aromatic-L-amino-acid/L-tryptophan decarboxylase: I308_100281.
Mandelonitrile <=> Prunasin. Prunasin + H2O <=> Mandelonitrile + D-Glucose (R02558, EC 3.2.1.21). Catalysed by beta-glucosidase: I308_100868 (91987726), I308_101925 (91988783), I308_104534 (91991390), I308_105002 (91991858), I308_105710 (91992565), I308_106708 (91993563).
Prunasin <=> Amygdalin. Prunasin + D-Glucose <=> Amygdalin + H2O (R02985, EC 3.2.1.21). Catalysed by beta-glucosidase: I308_100868, I308_101925, I308_104534, I308_105002, I308_105710, I308_106708.
Quercetin <=> Isoquercitrin. Isoquercitrin + H2O <=> Quercetin + beta-D-Glucose (R13065, EC 3.2.1.21). Catalysed by beta-glucosidase: I308_100868, I308_101925, I308_104534, I308_105002, I308_105710, I308_106708.
D-Ribulose 5-phosphate <=> D-Ribulose. ATP + D-Ribulose <=> ADP + D-Ribulose 5-phosphate (R01526, EC 2.7.1.47). Catalysed by D-ribulokinase: I308_100790 (91987648).
Guanosine 3'-diphosphate 5'-triphosphate <=> Guanosine 3',5'-bis(diphosphate). Guanosine 3'-diphosphate 5'-triphosphate + H2O <=> Guanosine 3',5'-bis(diphosphate) + Orthophosphate (R03409, EC 3.6.1.11). Catalysed by exopolyphosphatase: I308_104733 (91991589).
Guanosine 3',5'-bis(diphosphate) <=> GDP. Guanosine 3',5'-bis(diphosphate) + H2O <=> GDP + Diphosphate (R00336, EC 3.1.7.2). Catalysed by guanosine-3',5'-bis(diphosphate) 3'-pyrophosphohydrolase: I308_100527 (91987385).
GDP <=> GTP. GTP + Pyruvate <=> GDP + Phosphoenolpyruvate (R00430, EC 2.7.1.40). Catalysed by pyruvate kinase: I308_101988.
GTP <=> 3',5'-Cyclic GMP. GTP <=> 3',5'-Cyclic GMP + Diphosphate (R00434, EC 4.6.1.1). Catalysed by adenylate cyclase: I308_104123 (91990979).
Xanthosine 5'-phosphate <=> Xanthosine. Xanthosine 5'-phosphate + H2O <=> Xanthosine + Orthophosphate (R02719, EC 3.1.3.5). Catalysed by 5'-nucleotidase: I308_103609.
dGTP <=> dGMP. dGTP + H2O <=> dGMP + Diphosphate (R01855, EC 3.6.1.-). Catalysed by XTP/dITP diphosphohydrolase: I308_102660 (91989516).
Deoxyguanosine <=> dGMP. dGMP + H2O <=> Deoxyguanosine + Orthophosphate (R01968, EC 3.1.3.5, 3.1.3.89). Catalysed by 5'-nucleotidase: I308_103609; 5'-deoxynucleotidase: I308_100674 (91987532).
Dihydrofolate <=> Folate. Dihydrofolate + NAD+ <=> Folate + NADH + H+ (R02235, EC 1.5.1.3). Catalysed by dihydrofolate reductase: I308_105544.
Folate <=> Tetrahydrofolate. Tetrahydrofolate + 2 NAD+ <=> Folate + 2 NADH + 2 H+ (R00937, EC 1.5.1.3). Catalysed by dihydrofolate reductase: I308_105544.
5,10-Methylenetetrahydrofolate <=> 5-Methyltetrahydrofolate. 5-Methyltetrahydrofolate + NADP+ <=> 5,10-Methylenetetrahydrofolate + NADPH + H+ (R01224, EC 1.5.1.53). Catalysed by methylenetetrahydrofolate reductase (NADPH): I308_100216 (91987074), I308_100967 (91987825).
Folinic acid <=> 5,10-Methenyltetrahydrofolate. ATP + Folinic acid + H+ <=> ADP + Orthophosphate + 5,10-Methenyltetrahydrofolate (R02301, EC 6.3.3.2). Catalysed by 5-formyltetrahydrofolate cyclo-ligase: I308_101176 (91988034).
Tetrahydrofolate <=> 10-Formyltetrahydrofolate. L-Methionyl-tRNA + 10-Formyltetrahydrofolate <=> Tetrahydrofolate + N-Formylmethionyl-tRNA (R03940, EC 2.1.2.9). Catalysed by methionyl-tRNA formyltransferase: I308_103110 (91989966).
Tetrahydrofolate <=> 5,10-Methenyltetrahydrofolate. 5'-Phosphoribosylglycinamide + 5,10-Methenyltetrahydrofolate + H2O <=> 5'-Phosphoribosyl-N-formylglycinamide + Tetrahydrofolate (R04326, EC 2.1.2.2). Catalysed by phosphoribosylglycinamide formyltransferase: I308_102097.
Folate <=> Tetrahydrofolate. Tetrahydrofolate + 2 NADP+ <=> Folate + 2 NADPH + 2 H+ (R00940, EC 1.5.1.3). Catalysed by dihydrofolate reductase: I308_105544.
Dihydrofolate <=> Folate. Dihydrofolate + NADP+ <=> Folate + NADPH + H+ (R02236, EC 1.5.1.3). Catalysed by dihydrofolate reductase: I308_105544.
Thiosulfate <=> Sulfite. Thiosulfate + Cyanide ion <=> Sulfite + Thiocyanate (R01931, EC 2.8.1.1). Catalysed by thiosulfate/3-mercaptopyruvate sulfurtransferase: I308_100565.
AMP <=> Adenosine. ATP + Adenosine <=> ADP + AMP (R00185, EC 2.7.1.20). Catalysed by adenosine kinase: I308_106291 (91993146).
AMP <=> Adenine. AMP + Diphosphate <=> Adenine + 5-Phospho-alpha-D-ribose 1-diphosphate (R00190, EC 2.4.2.7). Catalysed by adenine phosphoribosyltransferase: I308_105489 (91992344).
ATP <=> 3',5'-Cyclic AMP. ATP <=> 3',5'-Cyclic AMP + Diphosphate (R00089, EC 4.6.1.1). Catalysed by adenylate cyclase: I308_104123.
dATP <=> dADP. dATP + Pyruvate <=> dADP + Phosphoenolpyruvate (R01138, EC 2.7.1.40). Catalysed by pyruvate kinase: I308_101988.
dADP <=> dAMP. ATP + dAMP <=> ADP + dADP (R01547, EC 2.7.4.3). Catalysed by adenylate kinase: I308_105342; adenylate kinase: I308_105932.
dAMP <=> Deoxyadenosine. dAMP + H2O <=> Deoxyadenosine + Orthophosphate (R02088, EC 3.1.3.5, 3.1.3.89). Catalysed by 5'-nucleotidase: I308_103609; 5'-deoxynucleotidase: I308_100674.
Hydrogen sulfide <=> S-Sulfanylglutathione. Hydrogen sulfide + Glutathione + Quinone <=> S-Sulfanylglutathione + Hydroquinone (R11929, EC 1.8.5.8). Catalysed by eukaryotic sulfide quinone oxidoreductase: I308_105317 (91992173).
1-(5'-Phosphoribosyl)-5-amino-4-imidazolecarboxamide <=> 5-Amino-4-imidazolecarboxyamide. 1-(5'-Phosphoribosyl)-5-amino-4-imidazolecarboxamide + Diphosphate <=> 5-Amino-4-imidazolecarboxyamide + 5-Phospho-alpha-D-ribose 1-diphosphate (R04378, EC 2.4.2.7). Catalysed by adenine phosphoribosyltransferase: I308_105489.
Dimethylallyl diphosphate <=> tRNA containing 6-isopentenyladenosine. Dimethylallyl diphosphate + tRNA adenine <=> Diphosphate + tRNA containing 6-isopentenyladenosine (R01122, EC 2.5.1.75). Catalysed by tRNA dimethylallyltransferase: I308_102610 (91989466).
3-Methyl-2-oxobutanoic acid <=> [Dihydrolipoyllysine-residue (2-methylpropanoyl)transferase] S-(2-methylpropanoyl)dihydrolipoyllysine. 3-Methyl-2-oxobutanoic acid + Enzyme N6-(lipoyl)lysine <=> [Dihydrolipoyllysine-residue (2-methylpropanoyl)transferase] S-(2-methylpropanoyl)dihydrolipoyllysine + CO2 (R01701, EC 1.2.4.4). Catalysed by 2-oxoisovalerate dehydrogenase E1 component subunit alpha: I308_103255; 2-oxoisovalerate dehydrogenase E1 component subunit beta: I308_101335.
2-Oxobutanoate <=> 2-(alpha-Hydroxypropyl)thiamine diphosphate. 2-Oxobutanoate + Thiamin diphosphate <=> 2-(alpha-Hydroxypropyl)thiamine diphosphate + CO2 (R10996, EC 1.2.4.4). Catalysed by 2-oxoisovalerate dehydrogenase E1 component subunit alpha: I308_103255; 2-oxoisovalerate dehydrogenase E1 component subunit beta: I308_101335.
2-(alpha-Hydroxypropyl)thiamine diphosphate <=> Enzyme N6-(S-propyldihydrolipoyl)lysine. 2-(alpha-Hydroxypropyl)thiamine diphosphate + Enzyme N6-(lipoyl)lysine <=> Enzyme N6-(S-propyldihydrolipoyl)lysine + Thiamin diphosphate (R10997, EC 1.2.4.4). Catalysed by 2-oxoisovalerate dehydrogenase E1 component subunit alpha: I308_103255; 2-oxoisovalerate dehydrogenase E1 component subunit beta: I308_101335.
(S)-3-Methyl-2-oxopentanoic acid <=> [Dihydrolipoyllysine-residue (2-methylpropanoyl)transferase] S-(2-methylbutanoyl)dihydrolipoyllysine. (S)-3-Methyl-2-oxopentanoic acid + Enzyme N6-(lipoyl)lysine <=> [Dihydrolipoyllysine-residue (2-methylpropanoyl)transferase] S-(2-methylbutanoyl)dihydrolipoyllysine + CO2 (R04225, EC 1.2.4.4). Catalysed by 2-oxoisovalerate dehydrogenase E1 component subunit alpha: I308_103255; 2-oxoisovalerate dehydrogenase E1 component subunit beta: I308_101335.
(S)-2-Methylbutanoyl-CoA <=> [Dihydrolipoyllysine-residue (2-methylpropanoyl)transferase] S-(2-methylbutanoyl)dihydrolipoyllysine. (S)-2-Methylbutanoyl-CoA + Enzyme N6-(dihydrolipoyl)lysine <=> CoA + [Dihydrolipoyllysine-residue (2-methylpropanoyl)transferase] S-(2-methylbutanoyl)dihydrolipoyllysine (R03174, EC 2.3.1.168). Catalysed by 2-oxoisovalerate dehydrogenase E2 component (dihydrolipoyl transacylase): I308_101251.
D-Fructose <=> D-Fructose 6-phosphate. ATP + D-Fructose <=> ADP + D-Fructose 6-phosphate (R00760, EC 2.7.1.1). Catalysed by hexokinase: I308_102563, I308_105823.
D-Fructose 1-phosphate <=> Glycerone phosphate. D-Fructose 1-phosphate <=> Glycerone phosphate + D-Glyceraldehyde (R02568, EC 4.1.2.13). Catalysed by fructose-bisphosphate aldolase, class II: I308_101854, I308_106751.
beta-D-Glucose <=> beta-D-Glucose 6-phosphate. ATP + beta-D-Glucose <=> ADP + beta-D-Glucose 6-phosphate (R01600, EC 2.7.1.1). Catalysed by hexokinase: I308_102563, I308_105823.
alpha-D-Glucose <=> Dextrin. Dextrin + H2O <=> D-Glucose + Dextrin (R01791, EC 3.2.1.3). Catalysed by glucoamylase: I308_103254 (91990110).
CMP <=> Cytidine. CMP + H2O <=> Cytidine + Orthophosphate (R00511, EC 3.1.3.5). Catalysed by 5'-nucleotidase: I308_103609.
Cytidine <=> Uridine. Cytidine + H2O <=> Uridine + Ammonia (R01878, EC 3.5.4.5). Catalysed by cytidine deaminase: I308_102181 (91989039).
Uracil <=> Cytosine. Cytosine + H2O <=> Uracil + Ammonia (R00974, EC 3.5.4.1). Catalysed by cytosine/creatinine deaminase: I308_101122 (91987980).
Uracil <=> Pseudouridine 5'-phosphate. Uracil + D-Ribose 5-phosphate <=> Pseudouridine 5'-phosphate + H2O (R01055, EC 4.2.1.70). Catalysed by pseudouridylate synthase / pseudouridine kinase: I308_105935 (91992790).
CMP <=> Cytidine. ATP + Cytidine <=> ADP + CMP (R00513, EC 2.7.1.48). Catalysed by uridine kinase: I308_104276 (91991132).
CMP <=> Cytidine. UTP + Cytidine <=> UDP + CMP (R00516). Catalysed by uridine kinase: I308_104276.
CMP <=> Cytidine. GTP + Cytidine <=> GDP + CMP (R00517, EC 2.7.1.48). Catalysed by uridine kinase: I308_104276.
CMP <=> Cytidine. dATP + Cytidine <=> dADP + CMP (R01548). Catalysed by uridine kinase: I308_104276.
CMP <=> Cytidine. dGTP + Cytidine <=> dGDP + CMP (R02091). Catalysed by uridine kinase: I308_104276.
CMP <=> Cytidine. dCTP + Cytidine <=> dCDP + CMP (R02371). Catalysed by uridine kinase: I308_104276.
CMP <=> Cytidine. dUTP + Cytidine <=> dUDP + CMP (R02372). Catalysed by uridine kinase: I308_104276.
CDP <=> CMP. ATP + CMP <=> ADP + CDP (R00512, EC 2.7.4.14). Catalysed by UMP-CMP kinase: I308_103966.
dUDP <=> dUMP. ATP + dUMP <=> ADP + dUDP (R02098, EC 2.7.4.9). Catalysed by dTMP kinase: I308_102146.
dUMP <=> dCMP. dCMP + H2O <=> dUMP + Ammonia (R01663, EC 3.5.4.12). Catalysed by dCMP deaminase: I308_106809 (91993662).
D-Proline <=> 1-Pyrroline-2-carboxylate. D-Proline + Oxygen <=> 1-Pyrroline-2-carboxylate + Hydrogen peroxide (R02894, EC 1.4.3.3). Catalysed by D-amino-acid oxidase: I308_103498, I308_103831, I308_104463.
Cadaverine <=> 5-Aminopentanal. Cadaverine + H2O + Oxygen <=> 5-Aminopentanal + Ammonia + Hydrogen peroxide (R06740, EC 1.4.3.21). Catalysed by primary-amine oxidase: I308_100190 (91987048), I308_104386 (91991242).
(S)-2,3,4,5-Tetrahydropyridine-2-carboxylate <=> L-Pipecolate. L-Pipecolate + Oxygen <=> (S)-2,3,4,5-Tetrahydropyridine-2-carboxylate + Hydrogen peroxide (R02204, EC 1.5.3.7). Catalysed by sarcosine oxidase / L-pipecolate oxidase: I308_100012, I308_100191.
D-Serine <=> Pyruvate. D-Serine <=> Pyruvate + Ammonia (R00221, EC 4.3.1.18). Catalysed by D-serine ammonia-lyase: I308_104571 (91991427).
L-Serine <=> Dehydroalanine. L-Serine <=> Dehydroalanine + H2O (R00590, EC 4.3.1.17). Catalysed by L-serine/L-threonine ammonia-lyase: I308_103278, I308_105022.
L-Serine <=> L-Cysteine. L-Serine + Hydrogen sulfide <=> L-Cysteine + H2O (R00891, EC 4.2.1.22). Catalysed by cystathionine beta-synthase: I308_101099.
L-Serine <=> 5,10-Methylenetetrahydromethanopterin. L-Serine + 5,6,7,8-Tetrahydromethanopterin <=> 5,10-Methylenetetrahydromethanopterin + Glycine + H2O (R09099, EC 2.1.2.1). Catalysed by glycine hydroxymethyltransferase: I308_100821.
UDP-N-acetyl-alpha-D-glucosamine <=> Chitin. UDP-N-acetyl-alpha-D-glucosamine + Chitin <=> UDP + Chitin (R02335, EC 2.4.1.16). Catalysed by chitin synthase: I308_101188 (91988046), I308_102378 (91989235), I308_103201 (91990057), I308_103846 (91990702), I308_104008 (91990864), I308_104236 (91991092), I308_105915 (91992770), I308_106293 (91993148).
Chitin <=> N-Acetyl-D-glucosamine. Chitin + H2O <=> N-Acetyl-D-glucosamine + Chitin (R01206, EC 3.2.1.14). Catalysed by chitinase: I308_104321 (91991177), I308_105086 (91991942).
Chitin <=> Chitosan. Chitin + n H2O <=> Chitosan + n Acetate (R02333, EC 3.5.1.41). Catalysed by chitin deacetylase: I308_100543 (91987401), I308_103828 (91990684).
Chitin <=> Chitobiose. Chitin + H2O <=> Chitobiose + Chitin (R02334, EC 3.2.1.14). Catalysed by chitinase: I308_104321, I308_105086.
Chitobiose <=> N-Acetyl-D-glucosamine. Chitobiose + H2O <=> 2 N-Acetyl-D-glucosamine (R00022, EC 3.2.1.52). Catalysed by hexosaminidase: I308_103650.
Uroporphyrinogen I <=> Coproporphyrinogen I. Uroporphyrinogen I <=> Coproporphyrinogen I + 4 CO2 (R04972, EC 4.1.1.37). Catalysed by uroporphyrinogen decarboxylase: I308_106723.
Heme <=> Cytochrome c. Cytochrome c <=> Apocytochrome c + Heme (R02480, EC 4.4.1.17). Catalysed by cytochrome c heme-lyase: I308_102988 (91989844), I308_103907 (91990763).
Heme <=> Heme O. Heme + H2O + trans,trans-Farnesyl diphosphate <=> Heme O + Diphosphate (R07411, EC 2.5.1.141). Catalysed by heme o synthase: I308_100222 (91987080).
Heme O <=> Heme A. Heme O + H2O + 2 Acceptor <=> Heme A + 2 Reduced acceptor (R07412, EC 1.17.99.9). Catalysed by heme a synthase: I308_106195 (91993050).
Heme <=> Biliverdin. Heme + 6 Reduced ferredoxin + 3 Oxygen + 6 H+ <=> Biliverdin + Fe2+ + CO + 6 Oxidized ferredoxin + 3 H2O (R11579, EC 1.14.15.20). Catalysed by heme oxygenase (biliverdin-producing, ferredoxin): I308_103884 (91990740).
Hydroxyproline <=> L-1-Pyrroline-3-hydroxy-5-carboxylate. Hydroxyproline + NAD+ <=> L-1-Pyrroline-3-hydroxy-5-carboxylate + NADH + H+ (R03291, EC 1.5.1.2). Catalysed by pyrroline-5-carboxylate reductase: I308_103932.
Hydroxyproline <=> L-1-Pyrroline-3-hydroxy-5-carboxylate. Hydroxyproline + NADP+ <=> L-1-Pyrroline-3-hydroxy-5-carboxylate + NADPH + H+ (R03293, EC 1.5.1.2). Catalysed by pyrroline-5-carboxylate reductase: I308_103932.
alpha-D-Ribose 1-phosphate <=> D-Ribose 5-phosphate (R01057, EC 5.4.2.2). Catalysed by phosphoglucomutase: I308_106469.
UMP <=> Uridine. UMP + H2O <=> Uridine + Orthophosphate (R00963, EC 3.1.3.5). Catalysed by 5'-nucleotidase: I308_103609.
UMP <=> Uracil. UMP + Diphosphate <=> Uracil + 5-Phospho-alpha-D-ribose 1-diphosphate (R00966, EC 2.4.2.9). Catalysed by uracil phosphoribosyltransferase: I308_103308 (91990164), I308_103317 (91990173).
UMP <=> Uridine. UTP + Uridine <=> UDP + UMP (R00967). Catalysed by uridine kinase: I308_104276.
UMP <=> Uridine. GTP + Uridine <=> GDP + UMP (R00968, EC 2.7.1.48). Catalysed by uridine kinase: I308_104276.
UMP <=> Uridine. ITP + Uridine <=> IDP + UMP (R00970). Catalysed by uridine kinase: I308_104276.
UMP <=> Uridine. dGTP + Uridine <=> dGDP + UMP (R01880). Catalysed by uridine kinase: I308_104276.
UMP <=> Uridine. dTTP + Uridine <=> dTDP + UMP (R02097). Catalysed by uridine kinase: I308_104276.
UMP <=> Uridine. dCTP + Uridine <=> dCDP + UMP (R02327). Catalysed by uridine kinase: I308_104276.
UMP <=> Uridine. dUTP + Uridine <=> dUDP + UMP (R02332). Catalysed by uridine kinase: I308_104276.
Riboflavin <=> FMN. FMN + H2O <=> Riboflavin + Orthophosphate (R00548, EC 3.1.3.2). Catalysed by low molecular weight phosphotyrosine protein phosphatase: I308_101420.
Thiamin diphosphate <=> Thiamin triphosphate. Thiamin diphosphate + ADP <=> Thiamin triphosphate + AMP (R11319, EC 2.7.4.3). Catalysed by adenylate kinase: I308_105342.
1-Phosphatidyl-D-myo-inositol <=> Inositol 1-phosphate. 1-Phosphatidyl-D-myo-inositol + H2O <=> Inositol 1-phosphate + 1,2-Diacyl-sn-glycerol (R03332, EC 3.1.4.11, 4.6.1.13). Catalysed by 1-phosphatidylinositol phosphodiesterase: I308_102265 (91989123); phosphatidylinositol phospholipase C, delta: I308_102167.
Inositol 1-phosphate <=> myo-Inositol. Inositol 1-phosphate + H2O <=> myo-Inositol + Orthophosphate (R01185, EC 3.1.3.25). Catalysed by myo-inositol-1(or 4)-monophosphatase: I308_101991, I308_104174.
myo-Inositol <=> 2,4,6/3,5-Pentahydroxycyclohexanone. myo-Inositol + NAD+ <=> 2,4,6/3,5-Pentahydroxycyclohexanone + NADH + H+ (R01183, EC 1.1.1.18). Catalysed by myo-inositol 2-dehydrogenase / D-chiro-inositol 1-dehydrogenase: I308_101676 (91988534), I308_103441 (91990297), I308_103521 (91990377), I308_105693 (91992548), I308_105694 (91992549).
myo-Inositol + CDP-diacylglycerol <=> 1-Phosphatidyl-D-myo-inositol. CDP-diacylglycerol + myo-Inositol <=> CMP + 1-Phosphatidyl-D-myo-inositol (R01802, EC 2.7.8.11). Catalysed by CDP-diacylglycerol--inositol 3-phosphatidyltransferase: I308_105727 (91992582).
1-Phosphatidyl-D-myo-inositol <=> 1-Phosphatidyl-1D-myo-inositol 3-phosphate. ATP + 1-Phosphatidyl-D-myo-inositol <=> ADP + 1-Phosphatidyl-1D-myo-inositol 3-phosphate (R03362, EC 2.7.1.137). Catalysed by phosphatidylinositol 3-kinase: I308_101369 (91988227).
1-Phosphatidyl-D-myo-inositol <=> 1-Phosphatidyl-1D-myo-inositol 3-phosphate. 1-Phosphatidyl-1D-myo-inositol 3-phosphate + H2O <=> 1-Phosphatidyl-D-myo-inositol + Orthophosphate (R03363, EC 3.1.3.67). Catalysed by phosphatidylinositol-3,4,5-trisphosphate 3-phosphatase and dual-specificity protein phosphatase PTEN: I308_105608 (91992463).
1-Phosphatidyl-D-myo-inositol <=> 1-Phosphatidyl-1D-myo-inositol 4-phosphate. 1-Phosphatidyl-1D-myo-inositol 4-phosphate + H2O <=> 1-Phosphatidyl-D-myo-inositol + Orthophosphate (R11680, EC 3.1.3.-). Catalysed by phosphatidylinositol 4-phosphatase: I308_106177 (91993032); phosphatidylinositol 4-phosphatase: I308_106191 (91993046).
1-Phosphatidyl-1D-myo-inositol 4-phosphate <=> 1-Phosphatidyl-D-myo-inositol 4,5-bisphosphate. 1-Phosphatidyl-D-myo-inositol 4,5-bisphosphate + H2O <=> 1-Phosphatidyl-1D-myo-inositol 4-phosphate + Orthophosphate (R04404, EC 3.1.3.36). Catalysed by inositol polyphosphate 5-phosphatase INPP5B/F: I308_105336 (91992192); synaptojanin: I308_101713 (91988571).
(GlcN)1 (Ino(acyl)-P)1 (Man)4 (EtN)1 (P)1 <=> (GlcN)1 (Ino(acyl)-P)1 (Man)4 (EtN)2 (P)2. Phosphatidylethanolamine + G00140 <=> 1,2-Diacyl-sn-glycerol + G00141 (R05923, EC 2.7.-.-). Catalysed by GPI ethanolamine phosphate transferase 2/3 subunit F: I308_103330.
(GlcN)1 (Ino(acyl)-P)1 (Man)4 (EtN)2 (P)2 <=> (GlcN)1 (Ino(acyl)-P)1 (Man)4 (EtN)3 (P)3. Phosphatidylethanolamine + G00141 <=> 1,2-Diacyl-sn-glycerol + G00151 (R05924, EC 2.7.-.-). Catalysed by GPI ethanolamine phosphate transferase 2/3 subunit F: I308_103330.
Menaquinone <=> Menaquinol. Menaquinone + H+ + NADH <=> Menaquinol + NAD+ (R02964, EC 1.6.5.2). Catalysed by NAD(P)H dehydrogenase (quinone): I308_101484 (91988342), I308_101497 (91988355).
2-Polyprenyl-6-methoxyphenol <=> 2-Polyprenyl-6-methoxy-1,4-benzoquinone. 2-Polyprenyl-6-methoxyphenol + Oxygen <=> 2-Polyprenyl-6-methoxy-1,4-benzoquinone + H2O (R08773, EC 1.14.13.-). Catalysed by 4-hydroxy-3-polyprenylbenzoate 5-hydroxylase / 2-methoxy-6-polyprenylphenol 4-hydroxylase: I308_104823.
2-Polyprenyl-6-methoxy-1,4-benzoquinone <=> 2-Polyprenyl-3-methyl-6-methoxy-1,4-benzoquinone. 2-Polyprenyl-6-methoxy-1,4-benzoquinone + S-Adenosyl-L-methionine <=> 2-Polyprenyl-3-methyl-6-methoxy-1,4-benzoquinone + S-Adenosyl-L-homocysteine (R08774). Catalysed by 2-methoxy-6-polyprenyl-1,4-benzoquinol methylase: I308_102843.
L-Homocysteine <=> L-Methionine. S-Methyl-L-methionine + L-Homocysteine <=> 2 L-Methionine (R11063, EC 2.1.1.10). Catalysed by homocysteine S-methyltransferase: I308_105602 (91992457).
Sucrose <=> D-Glucose + D-Fructose. Sucrose + H2O <=> D-Fructose + D-Glucose (R00801, EC 3.2.1.20, 3.2.1.26). Catalysed by alpha-glucosidase: I308_103945 (91990801), I308_105811 (91992666); beta-fructofuranosidase: I308_100863 (91987721), I308_104499 (91991355), I308_105010 (91991866), I308_106714 (91993569).
alpha,alpha-Trehalose <=> D-Glucose. alpha,alpha-Trehalose + H2O <=> 2 D-Glucose (R00010, EC 3.2.1.28). Catalysed by alpha,alpha-trehalase: I308_102580 (91989437), I308_104432 (91991288).
UDP-glucose <=> alpha,alpha'-Trehalose 6-phosphate. UDP-glucose + alpha-D-Glucose 6-phosphate <=> UDP + alpha,alpha'-Trehalose 6-phosphate (R02737, EC 2.4.1.15). Catalysed by trehalose 6-phosphate synthase/phosphatase: I308_102558 (91989415).
alpha,alpha'-Trehalose 6-phosphate <=> alpha,alpha-Trehalose. alpha,alpha'-Trehalose 6-phosphate + H2O <=> alpha,alpha-Trehalose + Orthophosphate (R02778, EC 3.1.3.12). Catalysed by trehalose 6-phosphate synthase/phosphatase: I308_102558.
Cellobiose <=> D-Glucose. Cellobiose + H2O <=> 2 D-Glucose (R00306, EC 3.2.1.21). Catalysed by beta-glucosidase: I308_100868, I308_101925, I308_104534, I308_105002, I308_105710, I308_106708.
Cellulose <=> Cellodextrin. Cellulose + H2O <=> Cellulose + Cellodextrin (R11307, EC 3.2.1.4). Catalysed by endoglucanase: I308_105755 (91992610).
Cellodextrin <=> Cellobiose. Cellodextrin + (n-2) H2O <=> (n-2) D-Glucose + Cellobiose (R02887, EC 3.2.1.21). Catalysed by beta-glucosidase: I308_100868, I308_101925, I308_104534, I308_105002, I308_105710, I308_106708.
Cellodextrin <=> Cellobiose (R11308, EC 3.2.1.4). Catalysed by endoglucanase: I308_105755.
UDP-glucose <=> 1,3-beta-D-Glucan. UDP-glucose + 1,3-beta-D-Glucan <=> UDP + 1,3-beta-D-Glucan (R03118, EC 2.4.1.34). Catalysed by 1,3-beta-glucan synthase: I308_106272 (91993127).
1,3-beta-D-Glucan <=> D-Glucose. 1,3-beta-D-Glucan + H2O <=> D-Glucose + 1,3-beta-D-Glucan (R00308, EC 3.2.1.58). Catalysed by glucan 1,3-beta-glucosidase: I308_100214 (91987072), I308_102626 (91989482), I308_103209 (91990065), I308_103832 (91990688), I308_105990 (91992845), I308_106444 (91993299).
beta-D-Glucoside <=> D-Glucose. beta-D-Glucoside + H2O <=> D-Glucose + ROH (R03527, EC 3.2.1.21). Catalysed by beta-glucosidase: I308_100868, I308_101925, I308_104534, I308_105002, I308_105710, I308_106708.
D-Glucuronolactone <=> D-Glucarate. D-Glucuronolactone + NAD+ + 2 H2O <=> D-Glucarate + NADH + H+ (R02957, EC 1.2.1.3). Catalysed by aldehyde dehydrogenase (NAD+): I308_100189, I308_100386, I308_103620, I308_106243; aldehyde dehydrogenase family 7 member A1: I308_100994.
L-Xylulose <=> L-Arabitol. L-Arabitol + NAD+ <=> L-Xylulose + NADH + H+ (R01903, EC 1.1.1.12). Catalysed by L-arabinitol 4-dehydrogenase: I308_103520 (91990376), I308_105292 (91992148), I308_105996 (91992851).
O-Succinyl-L-homoserine <=> 2-Oxobutanoate. O-Succinyl-L-homoserine + H2O <=> 2-Oxobutanoate + Succinate + Ammonia (R00999, EC 2.5.1.48). Catalysed by cystathionine gamma-synthase: I308_101788.
O-Succinyl-L-homoserine <=> L-Homocysteine. O-Succinyl-L-homoserine + Hydrogen sulfide <=> L-Homocysteine + Succinate (R01288, EC 2.5.1.48). Catalysed by cystathionine gamma-synthase: I308_101788.
Indole-3-acetaldehyde <=> Indole-3-acetate. Indole-3-acetaldehyde + NAD+ + H2O <=> Indole-3-acetate + NADH + H+ (R02678, EC 1.2.1.3). Catalysed by aldehyde dehydrogenase (NAD+): I308_100189, I308_100386, I308_103620, I308_106243; aldehyde dehydrogenase family 7 member A1: I308_100994.
(Indol-3-yl)acetamide <=> Indole-3-acetate. (Indol-3-yl)acetamide + H2O <=> Indole-3-acetate + Ammonia (R03096, EC 3.5.1.4). Catalysed by amidase: I308_103337, I308_106298, I308_106507.
L-Formylkynurenine <=> Formylanthranilate. L-Formylkynurenine + H2O <=> Formylanthranilate + L-Alanine (R03936, EC 3.7.1.3). Catalysed by kynureninase: I308_102082.
Anthranilate <=> L-Kynurenine. L-Kynurenine + H2O <=> Anthranilate + L-Alanine (R00987, EC 3.7.1.3). Catalysed by kynureninase: I308_102082.
L-Kynurenine <=> 4-(2-Aminophenyl)-2,4-dioxobutanoate. L-Kynurenine + 2-Oxoglutarate <=> 4-(2-Aminophenyl)-2,4-dioxobutanoate + L-Glutamate (R01956, EC 2.6.1.7). Catalysed by kynurenine aminotransferase: I308_102984 (91989840).
3-Hydroxyanthranilate <=> Cinnavalininate. 2 3-Hydroxyanthranilate + 4 Oxygen <=> Cinnavalininate + 2 Superoxide + 2 Hydrogen peroxide + 2 H+ (R02670, EC 1.11.1.6). Catalysed by catalase: I308_100050, I308_100085, I308_106630.
Nicotinate D-ribonucleotide <=> Nicotinate. Nicotinate D-ribonucleotide + Diphosphate + ADP + Orthophosphate <=> Nicotinate + 5-Phospho-alpha-D-ribose 1-diphosphate + ATP + H2O + H+ (R01724, EC 6.3.4.21). Catalysed by nicotinate phosphoribosyltransferase: I308_100196 (91987054).
Nicotinate <=> Nicotinamide. Nicotinamide + H2O <=> Nicotinate + Ammonia (R01268, EC 3.5.1.19). Catalysed by nicotinamidase: I308_100926 (91987784).
Nicotinate D-ribonucleotide <=> Deamino-NAD+. Deamino-NAD+ + H2O <=> AMP + Nicotinate D-ribonucleotide (R03004, EC 3.6.1.22). Catalysed by NAD+ diphosphatase: I308_104306 (91991162).
Nicotinate D-ribonucleotide <=> Nicotinate D-ribonucleoside. Nicotinate D-ribonucleotide + H2O <=> Nicotinate D-ribonucleoside + Orthophosphate (R03346, EC 3.1.3.5). Catalysed by 5'-nucleotidase: I308_103609.
Nicotinate D-ribonucleotide <=> Nicotinate D-ribonucleoside. Nicotinate D-ribonucleotide + ADP <=> Nicotinate D-ribonucleoside + ATP (R03347, EC 2.7.1.173). Catalysed by nicotinamide/nicotinate riboside kinase: I308_104649 (91991505).
NAD+ <=> NADP+. ATP + NAD+ <=> ADP + NADP+ (R00104, EC 2.7.1.23). Catalysed by NAD+ kinase: I308_104771 (91991627), I308_104773 (91991629).
NAD+ <=> Nicotinamide. NAD+ + Histone N6-acetyl-L-lysine + H2O <=> Nicotinamide + Histone-L-lysine + O-Acetyl-ADP-ribose + H+ (R10633, EC 2.3.1.286). Catalysed by NAD-dependent protein deacetylase SIR2: I308_102633 (91989489), I308_104046 (91990902), I308_106639 (91993494).
NAD+ <=> Nicotinamide. NAD+ + Protein N6-acetyl-L-lysine + H2O <=> Nicotinamide + Protein lysine + O-Acetyl-ADP-ribose + H+ (R10634, EC 2.3.1.286). Catalysed by NAD-dependent protein deacetylase SIR2: I308_102633, I308_104046, I308_106639.
dGDP <=> dGTP. dGTP + Pyruvate <=> dGDP + Phosphoenolpyruvate (R01858, EC 2.7.1.40). Catalysed by pyruvate kinase: I308_101988.
dGDP <=> dGMP. ATP + dGMP <=> ADP + dGDP (R02090, EC 2.7.4.8). Catalysed by guanylate kinase: I308_100688.
dCDP <=> dCMP. ATP + dCMP <=> ADP + dCDP (R01665, EC 2.7.4.14). Catalysed by UMP-CMP kinase: I308_103966.
Links Enzyme N6-(lipoyl)lysine + 4-Methyl-2-oxopentanoate and [Dihydrolipoyllysine-residue (2-methylpropanoyl)transferase] S-(3-methylbutanoyl)dihydrolipoyllysine. 4-Methyl-2-oxopentanoate + Enzyme N6-(lipoyl)lysine <=> [Dihydrolipoyllysine-residue (2-methylpropanoyl)transferase] S-(3-methylbutanoyl)dihydrolipoyllysine + CO2 (R01702, EC 1.2.4.4). Catalysed by 2-oxoisovalerate dehydrogenase E1 component subunit alpha: I308_103255; 2-oxoisovalerate dehydrogenase E1 component subunit beta: I308_101335.
Formate <=> CO2. Formate + NAD+ <=> H+ + CO2 + NADH (R00519, EC 1.17.1.9). Catalysed by formate dehydrogenase: I308_103666 (91990522).

This pathway is Metabolic pathways - Cryptococcus tetragattii.
KEGG pathway cteg01100
